One subsystem of m9-EX_gal_e10.0-EX_thm_e20.0Context_Model (extrevaro/e-merlin), a genome-scale metabolic model of Escherichia coli str. K-12 substr. MG1655: 270 reactions and 7 genes (part 2 of 2).
The model file names no subsystems; reactions are grouped by the subsystem or pathway that their identifiers have in BiGG, VMH, KEGG or MetaCyc, so a group may be only a fragment of its pathway.

- Glycerol 2-phosphate [extracellular space] <=> Glycerol 2-phosphate [periplasm]. Glycerol-2-phosphate transport via diffusion (extracellular to periplasm), encoded by phoE or ompF or ompN or ompC.
- Glycerol 3-phosphate [extracellular space] <=> Glycerol 3-phosphate [periplasm]. Glycerol-3-phosphate transport via diffusion (extracellular to periplasm), encoded by phoE or ompF or ompN or ompC.
- (R)-Glycerate [extracellular space] <=> (R)-Glycerate [periplasm]. D-glycerate transport via diffusion (extracellular to periplasm), encoded by phoE or ompF or ompN or ompC.
- GTP C10H12N5O14P3 [extracellular space] <=> GTP C10H12N5O14P3 [periplasm]. GTP transport via diffusion (extracellular to periplasm), encoded by phoE or ompF or ompN or ompC.
- Hydrogen peroxide [extracellular space] <=> Hydrogen peroxide [periplasm]. Hydrogen peroxide transport via diffusion (external), encoded by phoE or ompF or ompN or ompC.
- H2O [extracellular space] <=> H2O [periplasm]. H2O transport via diffusion (extracellular to periplasm), encoded by phoE or ompF or ompA or ompG or ompN or ompC or ompL (can also be spontaneous).
- Glycolate C2H3O3 [extracellular space] <=> Glycolate C2H3O3 [periplasm]. Glycolate transport via diffusion (extracellular to periplasm), encoded by phoE or ompF or ompN or ompC.
- Glycerol [extracellular space] <=> Glycerol [periplasm]. Glycerol transport via diffusion (extracellular to periplasm), encoded by phoE or ompF or ompN or ompC.
- Hydrogen sulfide [extracellular space] <=> Hydrogen sulfide [periplasm]. H2s transport via diffusion (extracellular to periplasm), encoded by phoE or ompF or ompN or ompC.
- Hydrogen [extracellular space] <=> Hydrogen [periplasm]. Hydrogen transport via diffusion (extracellular to periplasm), encoded by phoE or ompF or ompN or ompC.
- 3-hydroxycinnamic acid [extracellular space] <=> 3-hydroxycinnamic acid [periplasm]. 3-hydroxycinnamic acid transport via diffusion (extracellular to periplasm), encoded by phoE or ompF or ompN or ompC.
- Glycine [extracellular space] <=> Glycine [periplasm]. Glycine transport via diffusion (extracellular to periplasm), encoded by phoE or ompF or ompN or ompC.
- GMP C10H12N5O8P [extracellular space] <=> GMP C10H12N5O8P [periplasm]. GMP transport via diffusion (extracellular to periplasm), encoded by phoE or ompF or ompN or ompC.
- Mercury charged 2 Hg [extracellular space] <=> Mercury charged 2 Hg [periplasm]. Mercury (Hg+2) transport via diffusion (extracellular to periplasm), encoded by phoE or ompF or ompN or ompC.
- L-Histidine [extracellular space] <=> L-Histidine [periplasm]. L-histidine transport via diffusion (extracellular to periplasm), encoded by phoE or ompF or ompN or ompC.
- L-Homoserine [extracellular space] <=> L-Homoserine [periplasm]. L-homoserine transport via diffusion (extracellular to periplasm), encoded by phoE or ompF or ompN or ompC.
- Guanosine [extracellular space] <=> Guanosine [periplasm]. Guanosine transport via diffusion (extracellular to periplasm), encoded by phoE or ompF or ompN or ompC.
- Oxidized glutathione [extracellular space] <=> Oxidized glutathione [periplasm]. Glutathione (ox) transport via diffusion (extracellular to periplasm), encoded by phoE or ompF or ompN or ompC.
- 3-(3-hydroxy-phenyl)propionate [extracellular space] <=> 3-(3-hydroxy-phenyl)propionate [periplasm]. 3-(3-hydroxyphenyl)propionate transport via diffusion (extracellular to periplasm), encoded by phoE or ompF or ompN or ompC.
- Reduced glutathione [extracellular space] <=> Reduced glutathione [periplasm]. Glutathione transport via diffusion (extracellular to periplasm), encoded by phoE or ompF or ompN or ompC.
- Hexanoate (n-C6:0) [extracellular space] <=> Hexanoate (n-C6:0) [periplasm]. Hexanoate transport via diffusion (extracellular to periplasm), encoded by phoE or ompF or ompN or ompC.
- Isethionic acid [extracellular space] <=> Isethionic acid [periplasm]. Isethionate transport via diffusion (extracellular to periplasm), encoded by phoE or ompF or ompN or ompC.
- Hypoxanthine [extracellular space] <=> Hypoxanthine [periplasm]. Hypoxanthine transport via diffusion (extracellular to periplasm), encoded by phoE or ompF or ompN or ompC.
- H+ [extracellular space] <=> H+ [periplasm]. Proton transport via diffusion (extracellular to periplasm), encoded by phoE or ompF or ompN or ompC.
- Potassium [extracellular space] <=> Potassium [periplasm]. Potassium transport via diffusion (extracellular to periplasm), encoded by phoE or ompF or ompN or ompC.
- L-Lactate [extracellular space] <=> L-Lactate [periplasm]. L-lactate transport via diffusion (extracellular to periplasm), encoded by phoE or ompF or ompN or ompC.
- L-alanine-D-glutamate [extracellular space] <=> L-alanine-D-glutamate [periplasm]. L-alanyl-D-glutamate transport via diffusion (extracellular to periplasm), encoded by phoE or ompF or ompN or ompC.
- L-Idonate [extracellular space] <=> L-Idonate [periplasm]. L-idonate transport via diffusion (extracellular to periplasm), encoded by phoE or ompF or ompN or ompC.
- Lipoate [extracellular space] <=> Lipoate [periplasm]. Lipoate transport via diffusion (extracellular to periplasm), encoded by phoE or ompF or ompN or ompC.
- L-alanine-L-glutamate [extracellular space] <=> L-alanine-L-glutamate [periplasm]. L-alanyl-L-glutamate transport via diffusion (extracellular to periplasm), encoded by phoE or ompF or ompN or ompC.
- L-Isoleucine [extracellular space] <=> L-Isoleucine [periplasm]. L-isoleucine transport via diffusion (extracellular to periplasm), encoded by phoE or ompF or ompN or ompC.
- IMP C10H11N4O8P [extracellular space] <=> IMP C10H11N4O8P [periplasm]. IMP transport via diffusion (extracellular to periplasm), encoded by phoE or ompF or ompN or ompC.
- Indole [extracellular space] <=> Indole [periplasm]. Indole transport via diffusion (extracellular to periplasm), encoded by phoE or ompF or ompN or ompC.
- Myo-Inositol [extracellular space] <=> Myo-Inositol [periplasm]. Inositol transport via diffusion (extracellular to periplasm), encoded by phoE or ompF or ompN or ompC.
- Lactose C12H22O11 [extracellular space] <=> Lactose C12H22O11 [periplasm]. Lactose transport via diffusion (extracellular to periplasm), encoded by phoE or ompF or ompN or ompC.
- L-Leucine [extracellular space] <=> L-Leucine [periplasm]. L-leucine transport via diffusion (extracellular to periplasm), encoded by phoE or ompF or ompN or ompC.
- L-Lysine [extracellular space] <=> L-Lysine [periplasm]. L-lysine transport via diffusion (extracellular to periplasm), encoded by phoE or ompF or ompN or ompC.
- L-Lyxose [extracellular space] <=> L-Lyxose [periplasm]. L-Lyxose transport via diffusion (extracellular to periplasm), encoded by phoE or ompF or ompN or ompC.
- D-Malate [extracellular space] <=> D-Malate [periplasm]. D-Malate transport via diffusion (extracellular to periplasm), encoded by phoE or ompF or ompN or ompC.
- Melibiose C12H22O11 [extracellular space] <=> Melibiose C12H22O11 [periplasm]. Melibiose transport via diffusion (extracellular to periplasm), encoded by phoE or ompF or ompN or ompC.
- Methanol [extracellular space] <=> Methanol [periplasm]. Methanol transport via diffusion (extracellular to periplasm), encoded by phoE or ompF or ompN or ompC.
- D-Methionine [extracellular space] <=> D-Methionine [periplasm]. D-methionine transport via diffusion (extracellular to periplasm), encoded by phoE or ompF or ompN or ompC.
- L-Methionine Sulfoxide [extracellular space] <=> L-Methionine Sulfoxide [periplasm]. L-methionine S-oxide diffusion (extracellular), encoded by phoE or ompF or ompN or ompC.
- L-Malate [extracellular space] <=> L-Malate [periplasm]. Malate transport via diffusion (extracellular to periplasm), encoded by phoE or ompF or ompN or ompC.
- L-methionine-R-sulfoxide [extracellular space] <=> L-methionine-R-sulfoxide [periplasm]. L-methionine R-oxide diffusion (extracellular), encoded by phoE or ompF or ompN or ompC.
- D-Mannose 6-phosphate [extracellular space] <=> D-Mannose 6-phosphate [periplasm]. Mannose 6-phosphate transport via diffusion (extracellular to periplasm), encoded by phoE or ompF or ompN or ompC.
- 2(alpha-D-Mannosyl)-D-glycerate [extracellular space] <=> 2(alpha-D-Mannosyl)-D-glycerate [periplasm]. 2-O-alpha-mannosyl-D-glycerate transport via diffusion (extracellular to periplasm), encoded by phoE or ompF or ompN or ompC.
- L-Methionine [extracellular space] <=> L-Methionine [periplasm]. L-methionine transport via diffusion (extracellular to periplasm), encoded by phoE or ompF or ompN or ompC.
- D-Mannose [extracellular space] <=> D-Mannose [periplasm]. D-mannose transport via diffusion (extracellular to periplasm), encoded by phoE or ompF or ompN or ompC.
- Magnesium [extracellular space] <=> Magnesium [periplasm]. Magnesium (Mg+2) transport via diffusion (extracellular to periplasm), encoded by phoE or ompF or ompN or ompC.
- Minocycline [extracellular space] <=> Minocycline [periplasm]. Minocycline transport via diffusion (extracellular to periplasm), encoded by phoE or ompF or ompN or ompC.
- S-Methyl-L-methionine [extracellular space] <=> S-Methyl-L-methionine [periplasm]. S-methyl-L-methionine transport via diffusion (extracellular to periplasm), encoded by phoE or ompF or ompN or ompC.
- Molybdate [extracellular space] <=> Molybdate [periplasm]. Molybdate transport via diffusion (extracellular to periplasm), encoded by phoE or ompF or ompN or ompC.
- D-Mannitol [extracellular space] <=> D-Mannitol [periplasm]. Mannitol transport via diffusion (extracellular to periplasm), encoded by phoE or ompF or ompN or ompC.
- Manganese [extracellular space] <=> Manganese [periplasm]. Manganese (Mn+2) transport via diffusion (extracellular to periplasm), encoded by phoE or ompF or ompN or ompC.
- Ammonium [extracellular space] <=> Ammonium [periplasm]. Ammonia transport via diffusion (extracellular to periplasm), encoded by phoE or ompF or ompN or ompC.
- Methanesulfonate [extracellular space] <=> Methanesulfonate [periplasm]. Methanesulfonate transport via diffusion (extracellular to periplasm), encoded by phoE or ompF or ompN or ompC.
- Nitrous oxide [extracellular space] <=> Nitrous oxide [periplasm]. Nitrious oxide transport via diffusion (extracellular to periplasm), encoded by phoE or ompF or ompN or ompC.
- Nickel [extracellular space] <=> Nickel [periplasm]. Nickel transport via diffusion (extracellular to periplasm), encoded by phoE or ompF or ompN or ompC.
- Nicotinate [extracellular space] <=> Nicotinate [periplasm]. Nicotinic acid transport via diffusion (extracellular to periplasm), encoded by phoE or ompF or ompN or ompC.
- NMN C11H14N2O8P [extracellular space] <=> NMN C11H14N2O8P [periplasm]. NMN transport via diffusion (extracellular to periplasm), encoded by phoE or ompF or ompN or ompC.
- Nitrite [extracellular space] <=> Nitrite [periplasm]. Nitrite transport via diffusion (extracellular to periplasm), encoded by phoE or ompF or ompN or ompC.
- Nitrate [extracellular space] <=> Nitrate [periplasm]. Nitrate transport via diffusion (extracellular to periplasm), encoded by phoE or ompF or ompN or ompC.
- Sodium [extracellular space] <=> Sodium [periplasm]. Sodium transport via diffusion (extracellular to periplasm), encoded by phoE or ompF or ompN or ompC.
- Nitric oxide [extracellular space] <=> Nitric oxide [periplasm]. Nitric oxide transport via diffusion (extracellular to periplasm), encoded by phoE or ompF or ompN or ompC.
- Ornithine [extracellular space] <=> Ornithine [periplasm]. Ornithine transport via diffusion (extracellular to periplasm), encoded by phoE or ompF or ompN or ompC.
- Orotate C5H3N2O4 [extracellular space] <=> Orotate C5H3N2O4 [periplasm]. Orotate transport via diffusion (extracellular to periplasm), encoded by phoE or ompF or ompN or ompC.
- Phenylacetaldehyde [extracellular space] <=> Phenylacetaldehyde [periplasm]. Phenethylacetaldehyde transport via diffusion (extracellular to periplasm), encoded by phoE or ompF or ompN or ompC.
- Superoxide anion [extracellular space] <=> Superoxide anion [periplasm]. Superoxide anion transport via diffusion (extracellular to periplasm), encoded by phoE or ompF or ompN or ompC.
- O2 [extracellular space] <=> O2 [periplasm]. Oxygen transport via diffusion (extracellular to periplasm), encoded by phoE or ompF or ompN or ompC.
- Octanoate (n-C8:0) [extracellular space] <=> Octanoate (n-C8:0) [periplasm]. Octanoate transport via diffusion (extracellular to periplasm), encoded by phoE or ompF or ompN or ompC.
- Phenethylamine [extracellular space] <=> Phenethylamine [periplasm]. Phenethylamine transport via diffusion (extracellular to periplasm), encoded by phoE or ompF or ompN or ompC.
- L-Phenylalanine [extracellular space] <=> L-Phenylalanine [periplasm]. L-phenylalanine transport via diffusion (extracellular to periplasm), encoded by phoE or ompF or ompN or ompC.
- Phosphate [extracellular space] <=> Phosphate [periplasm]. Phosphate transport via diffusion (extracellular to periplasm), encoded by phoE or ompF or ompN or ompC.
- (R)-Pantothenate [extracellular space] <=> (R)-Pantothenate [periplasm]. Pantothenate transport via diffusion (extracellular to periplasm), encoded by phoE or ompF or ompN or ompC.
- Propanal [extracellular space] <=> Propanal [periplasm]. Propanal transport via diffusion (extracellular to periplasm), encoded by phoE or ompF or ompN or ompC.
- Propionate (n-C3:0) [extracellular space] <=> Propionate (n-C3:0) [periplasm]. Propionate transport via diffusion, encoded by phoE or ompF or ompN or ompC.
- Pyridoxal [extracellular space] <=> Pyridoxal [periplasm]. Pyridoxal transport via diffusion (extracellular), encoded by phoE or ompF or ompN or ompC.
- Phenylpropanoate [extracellular space] <=> Phenylpropanoate [periplasm]. 3-phenylpropionate transport via diffusion (extracellular to periplasm), encoded by phoE or ompF or ompN or ompC.
- Phosphonate [extracellular space] <=> Phosphonate [periplasm]. Phosphonate transport via diffusion (extracellular to periplasm), encoded by phoE or ompF or ompN or ompC.
- L-Prolinylglycine [extracellular space] <=> L-Prolinylglycine [periplasm]. L-Prolinylglycine transport via diffusion (extracellular to periplasm), encoded by phoE or ompF or ompN or ompC.
- L-Proline [extracellular space] <=> L-Proline [periplasm]. L-proline transport via diffusion (extracellular to periplasm), encoded by phoE or ompF or ompN or ompC.
- Psicoselysine [extracellular space] <=> Psicoselysine [periplasm]. Psicoselysine transporter via diffusion (extracellular), encoded by phoE or ompF or ompN or ompC.
- D-Sorbitol [extracellular space] <=> D-Sorbitol [periplasm]. D-sorbitol transport via diffusion (extracellular to periplasm), encoded by phoE or ompF or ompN or ompC.
- O-Phospho-L-serine [extracellular space] <=> O-Phospho-L-serine [periplasm]. Phospho-L-serine transport via diffusion (extracellular to periplasm), encoded by phoE or ompF or ompN or ompC.
- Selenate [extracellular space] <=> Selenate [periplasm]. Selenate transport via diffusion (extracellular to periplasm), encoded by phoE or ompF or ompN or ompC.
- Pyruvate [extracellular space] <=> Pyruvate [periplasm]. Pyruvate transport via diffusion (extracellular to periplasm), encoded by phoE or ompF or ompN or ompC.
- L-Serine [extracellular space] <=> L-Serine [periplasm]. L-serine transport via diffusion (extracellular to periplasm), encoded by phoE or ompF or ompN or ompC.
- Putrescine [extracellular space] <=> Putrescine [periplasm]. Putrescine transport via diffusion (extracellular to periplasm), encoded by phoE or ompF or ompN or ompC.
- Quinate [extracellular space] <=> Quinate [periplasm]. Quinate transport via diffusion (extracellular to periplasm), encoded by phoE or ompF or ompN or ompC.
- Shikimate [extracellular space] <=> Shikimate [periplasm]. Shikimate transport via diffusion (extracellular to periplasm), encoded by phoE or ompF or ompN or ompC.
- Selenite [extracellular space] <=> Selenite [periplasm]. Selenite transport via diffusion (extracellular to periplasm), encoded by phoE or ompF or ompN or ompC.
- Sulfur dioxide [extracellular space] <=> Sulfur dioxide [periplasm]. SO2 transport via diffusion (extracellular to periplasm), encoded by phoE or ompF or ompN or ompC.
- Sulfite [extracellular space] <=> Sulfite [periplasm]. Sulfite transport via diffusion (extracellular to periplasm), encoded by phoE or ompF or ompN or ompC.
- Sulfate [extracellular space] <=> Sulfate [periplasm]. Sulfate transport via diffusion (extracellular to periplasm), encoded by phoE or ompF or ompN or ompC.
- Pyridoxamine [extracellular space] <=> Pyridoxamine [periplasm]. Pyridoxamine transport via diffusion (extracellular), encoded by phoE or ompF or ompN or ompC.
- Pyridoxine [extracellular space] <=> Pyridoxine [periplasm]. Pyridoxine transport via diffusion (extracellular), encoded by phoE or ompF or ompN or ompC.
- Spermidine [extracellular space] <=> Spermidine [periplasm]. Spermidine transport via diffusion (extracellular to periplasm), encoded by phoE or ompF or ompN or ompC.
- Thiamin [extracellular space] <=> Thiamin [periplasm]. Thiamine transport via diffusion (extracellular to periplasm), encoded by phoE or ompF or ompN or ompC.
- L-Threonine O-3-phosphate [extracellular space] <=> L-Threonine O-3-phosphate [periplasm]. Phospho-L-threonine transport via diffusion (extracellular to periplasm), encoded by phoE or ompF or ompN or ompC.
- Succinate [extracellular space] <=> Succinate [periplasm]. Succinate transport via diffusion (extracellular to periplasm), encoded by phoE or ompF or ompN or ompC.
- L-Threonine [extracellular space] <=> L-Threonine [periplasm]. L-threonine transport via diffusion (extracellular to periplasm), encoded by phoE or ompF or ompN or ompC.
- Sucrose C12H22O11 [extracellular space] <=> Sucrose C12H22O11 [periplasm]. Sucrose transport transport via diffusion (extracellular to periplasm), encoded by phoE or ompF or ompN or ompC.
- Thymine C5H6N2O2 [extracellular space] <=> Thymine C5H6N2O2 [periplasm]. Thymine transport via diffusion (extracellular to periplasm), encoded by phoE or ompF or ompN or ompC.
- Alpha-D-Ribose 5-phosphate [extracellular space] <=> Alpha-D-Ribose 5-phosphate [periplasm]. Ribose 5-phosphate transport via diffusion (extracellular to periplasm), encoded by phoE or ompF or ompN or ompC.
- Trimethylamine N-oxide [extracellular space] <=> Trimethylamine N-oxide [periplasm]. Trimethylamine N-oxide transport via diffusion (extracellular to periplasm), encoded by phoE or ompF or ompN or ompC.
- Sulfoacetate [extracellular space] <=> Sulfoacetate [periplasm]. Sulfoaceate transport via diffusion (extracellular to periplasm), encoded by phoE or ompF or ompN or ompC.
- D-tartrate [extracellular space] <=> D-tartrate [periplasm]. D-tartrate transport via diffusion (extracellular to periplasm), encoded by phoE or ompF or ompN or ompC.
- Trimethylamine [extracellular space] <=> Trimethylamine [periplasm]. Trimethylamine transport via diffusion (extracellular to periplasm), encoded by phoE or ompF or ompN or ompC.
- L-tartrate [extracellular space] <=> L-tartrate [periplasm]. Tartrate transport via diffusion (extracellular to periplasm), encoded by phoE or ompF or ompN or ompC.
- Taurine C2H7NO3S [extracellular space] <=> Taurine C2H7NO3S [periplasm]. Taurine transport via diffusion (extracellular to periplasm), encoded by phoE or ompF or ompN or ompC.
- Thiocyanate [extracellular space] <=> Thiocyanate [periplasm]. Thiocyanate transport via diffusion (extracellular to periplasm), encoded by phoE or ompF or ompN or ompC.
- Trehalose [extracellular space] <=> Trehalose [periplasm]. Trehalose transport via diffusion (extracellular to periplasm), encoded by phoE or ompF or ompN or ompC.
- Thymidine C10H14N2O5 [extracellular space] <=> Thymidine C10H14N2O5 [periplasm]. Thymidine transport via diffusion (extracellular to periplasm), encoded by phoE or ompF or ompN or ompC.
- L-Tryptophan [extracellular space] <=> L-Tryptophan [periplasm]. L-tryptophan transport via diffusion (extracellular to periplasm), encoded by phoE or ompF or ompN or ompC.
- Thiosulfate [extracellular space] <=> Thiosulfate [periplasm]. Thiosulfate transport via diffusion (extracellular to periplasm), encoded by phoE or ompF or ompN or ompC.
- Tetracycline [extracellular space] <=> Tetracycline [periplasm]. Tetracycline transport via diffusion (extracellular to periplasm), encoded by phoE or ompF or ompN or ompC.
- Tyramine [extracellular space] <=> Tyramine [periplasm]. Tyramine transport via diffusion (extracellular to periplasm), encoded by phoE or ompF or ompN or ompC.
- Phosphotyrosine [extracellular space] <=> Phosphotyrosine [periplasm]. Phopho-L-tyrosine transport via diffusion (extracellular to periplasm), encoded by phoE or ompF or ompN or ompC.
- L-Tyrosine [extracellular space] <=> L-Tyrosine [periplasm]. L-tyrosine transport via diffusion (extracellular to periplasm), encoded by phoE or ompF or ompN or ompC.
- Tungstate [extracellular space] <=> Tungstate [periplasm]. Tungstate transport via diffusion (extracellular to periplasm), encoded by phoE or ompF or ompN or ompC.
- UDP-N-acetyl-D-glucosamine [extracellular space] <=> UDP-N-acetyl-D-glucosamine [periplasm]. UDP-N-acetyl-D-glucosamine transport via diffusion (extracellular to periplasm), encoded by phoE or ompF or ompN or ompC.
- L-Valine [extracellular space] <=> L-Valine [periplasm]. L-valine transport via diffusion (extracellular to periplasm), encoded by phoE or ompF or ompN or ompC.
- UDP-N-acetyl-D-galactosamine [extracellular space] <=> UDP-N-acetyl-D-galactosamine [periplasm]. UDP-N-acetyl-D-galactosamine transport via diffusion (extracellular to periplasm), encoded by phoE or ompF or ompN or ompC.
- UDPgalactose [extracellular space] <=> UDPgalactose [periplasm]. UDPgalactose transport via diffusion (extracellular to periplasm), encoded by phoE or ompF or ompN or ompC.
- Xanthine [extracellular space] <=> Xanthine [periplasm]. Xanthine transport via diffusion (extracellular to periplasm), encoded by phoE or ompF or ompN or ompC.
- Xanthosine 5'-phosphate [extracellular space] <=> Xanthosine 5'-phosphate [periplasm]. XMP transport via diffusion (extracellular to periplasm), encoded by phoE or ompF or ompN or ompC.
- Xanthosine [extracellular space] <=> Xanthosine [periplasm]. Xanthosine transport via diffusion (extracellular to periplasm), encoded by phoE or ompF or ompN or ompC.
- D-Ribose [extracellular space] <=> D-Ribose [periplasm]. Ribose transport via diffusion (extracellular to periplasm), encoded by phoE or ompF or ompN or ompC.
- UDP-D-glucuronate [extracellular space] <=> UDP-D-glucuronate [periplasm]. UDP-D-glucuronate transport via diffusion (extracellular to periplasm), encoded by phoE or ompF or ompN or ompC.
- L-Xylulose [extracellular space] <=> L-Xylulose [periplasm]. L-xylulose transport via diffusion (extracellular to periplasm), encoded by phoE or ompF or ompN or ompC.
- UDPglucose [extracellular space] <=> UDPglucose [periplasm]. UDPglucose transport via diffusion (extracellular to periplasm), encoded by phoE or ompF or ompN or ompC.
- D-Xylose [extracellular space] <=> D-Xylose [periplasm]. D-xylose transport via diffusion (extracellular to periplasm), encoded by phoE or ompF or ompN or ompC.
- Zinc [extracellular space] <=> Zinc [periplasm]. Zinc (Zn+2) transport via diffusion (extracellular to periplasm), encoded by phoE or ompF or ompN or ompC.
- L-Rhamnose [extracellular space] <=> L-Rhamnose [periplasm]. L-rhamnose transport via diffusion (extracellular to periplasm), encoded by phoE or ompF or ompN or ompC.
- UMP C9H11N2O9P [extracellular space] <=> UMP C9H11N2O9P [periplasm]. UMP transport via diffusion (extracellular to periplasm), encoded by phoE or ompF or ompN or ompC.
- Uracil [extracellular space] <=> Uracil [periplasm]. Uracil transport via diffusion (extracellular to periplasm), encoded by phoE or ompF or ompN or ompC.
- Urea CH4N2O [extracellular space] <=> Urea CH4N2O [periplasm]. Urea transport via diffusion (extracellular to periplasm), encoded by phoE or ompF or ompN or ompC.

Subsystem: Transport, Outer Membrane Porin